One subsystem of C_acetobutylicum (DriesClose/Validation-PaRMMoSaHN), a genome-scale metabolic model of an organism or community that the file does not name: 4 reactions and 1 gene.

- ATP + Pyridoxal => H+ + ADP + Pyridoxal phosphate in the cytosol. ATP:pyridoxal 5'-phosphotransferase (EC 2.7.1.35), encoded by BCPNCO_15800.
- ATP + Pyridoxol => H+ + ADP + Pyridoxine phosphate in the cytosol. ATP:pyridoxine 5'-phosphotransferase (EC 2.7.1.35), encoded by BCPNCO_15800.
- ATP + PM => H+ + ADP + Pyridoxamine phosphate in the cytosol. ATP:pyridoxal 5'-phosphotransferase (EC 2.7.1.35), encoded by BCPNCO_15800.
- H+ + ATP + 4-Amino-5-phosphomethyl-2-methylpyrimidine <=> ADP + 4-Amino-2-methyl-5-diphosphomethylpyrimidine in the cytosol. ATP:4-amino-2-methyl-5-phosphomethylpyrimidine phosphotransferase (EC 2.7.4.7), encoded by BCPNCO_15800.

Subsystem: 4-amino-2-methyl-5-diphosphomethylpyrimidine biosynthesis II